56425.4 (emmamglass/ProbioticsAndWomensHealth): Starch and sucrose metabolism
Organism: Mycobacterium bohemicum
16 reactions and 29 genes.
The model file names no subsystems; reactions are grouped by the subsystem or pathway that their identifiers have in BiGG, VMH, KEGG or MetaCyc, so a group may be only a fragment of its pathway.
Gene identifiers with a prefix, such as mfol:DXT68_14260, appear to be sequence matches in KEGG and can belong to other species.

reaction | equation | compartment | EC | gene rule | PMID
rxn06403_c: D-Glucoside glucohydrolase | D-Glucoside + H2O ⇌ D-Glucose + ROH | cytosol | 3.2.1.21 | mfol:DXT68_14260 or lxy:O159_27230 or mchi:AN480_25510 or psei:GCE65_08370 | -
rxn30442_c: Alpha,Alpha-Trehalase (Vacuolar) | H2O + TRHL ⇌ 2 D-Glucose | cytosol | 3.2.1.28 | mcv:BN43_31186 or mva:Mvan_4107 | -
rxn33580_c: Cellobiose Glucohydrolase | CELB + H2O ⇌ 2 beta-D-Glucose | cytosol | 3.2.1.21 | mfol:DXT68_14260 or lxy:O159_27230 or mchi:AN480_25510 or psei:GCE65_08370 | -
rxn31426_c: 1,4-alpha-D-Glucan:orthophosphate alpha-D-glucosyltransferase | Glucose-1-phosphate + Amylose ⇌ Starch + Phosphate | cytosol | 2.4.1.1 | mvq:MYVA_5785 or mpa:MAP_1500c or mfj:MFLOJ_18640 or mchi:AN480_07945 or mlu:Mlut_11750 | -
rxn15226_c: Maltose alpha-D-glucosylmutase | Maltose ⇌ TRHL | cytosol | 5.4.99.16 | myo:OEM_50350 | -
rxn38812_c: R06228 | Trehalose 6-phosphate + H2O ⇌ TRHL + Phosphate | cytosol | 3.1.3.12 | mhad:B586_18065 or wch:wcw_0140 or chn:A605_12045 or miz:BAB75_03510 | -
rxn19776_c: Adenosine Diphosphate Glucose Pyrophosphorylase | ATP + Glucose-1-phosphate → ADPglucose + PPi | cytosol | 2.7.7.27 | mchi:AN480_07360 | -
rxn16792_c: ATP:alpha-maltose 1-phosphotransferase | ATP + Maltose ⇌ 4-O-alpha-D-glucopyranosyl-1-O-phosphonato-alpha-D-glucopyranose + ADP + H+ | cytosol | 2.7.1.175 | cej:GC089_13100 or myo:OEM_50340 | -
rxn38824_c: UDP glucuronic epimerase | UDPglucuronate ⇌ UDPgalacturonate | cytosol | 5.1.3.6 | mshg:MSG_02728 or deo:CAY53_10930 | -
rxn35505_c: Udpglucose:D-Glucose-6-Phosphate 1-Alpha-D-Glucosyltransferase, Nucleus | UDP-glucose + 6-O-phosphonato-alpha-D-glucopyranose ⇌ UDP + Trehalose 6-phosphate | cytosol | 2.4.1.15 | mpa:MAP_0573c | -
rxn01967_c: beta-D-Glucose 1-phosphate 1,6-phosphomutase | beta-D-Glucose 1-phosphate ⇌ beta-D-Glucose 6-phosphate | cytosol | 5.4.2.6 | tim:GMBLW1_10640 | -
rxn32595_c: maltose glucohydrolase | H2O + Maltose ⇌ 2 ALPHA-D-GLUCOSE | cytosol | 3.2.1.20 | dco:SAMEA4475696_1400 or mav:MAV_1700 | -
rxn15360_c: Alpha,Alpha-Trehalose:Orthophosphate Beta-D-Glucosyltransferase | beta-D-Glucose 1-phosphate + ALPHA-D-GLUCOSE → Phosphate + TRHL | cytosol | 2.4.1.64 | mao:MAP4_0285 | -
rxn28256_c: R06088 | H2O + Sucrose ⇌ ALPHA-D-GLUCOSE + FRUCTOSE | cytosol | 3.2.1.20, 3.2.1.26, 3.2.1.48 | dco:SAMEA4475696_1400 or mav:MAV_1700 | -
rxn38344_c: Hexokinase | FRUCTOSE + ATP ⇌ ADP + H+ + 6-O-phosphonato-beta-D-fructofuranose | cytosol | 2.7.1.1, 2.7.1.4 | micg:GJV80_01630 or mchi:AN480_05795 | -
rxn00702_c: Ctp:Alpha-D-Glucose-1-Phosphate Cytidylyltransferase | CTP + Glucose-1-phosphate ⇌ CDP-glucose + PPi | cytosol | 2.7.7.33 | mli:MULP_03286 | -